One subsystem of AGORA2 Yersinia pseudotuberculosis B 7194, a genome-scale metabolic model of Yersinia pseudotuberculosis B 7194, version 2.01: 21 reactions and 36 genes.

reaction | equation | compartment | EC | gene rule | PMID
aconitase (half-reaction A, Citrate hydro-lyase) | Citrate <=> cis-Aconitate + H2O | cytosol | 4.2.1.3 | QZ34_RS11390 or (unknown gene and (acnA or QZ34_RS01620)) | -
aconitase (half-reaction B, Isocitrate hydro-lyase) | cis-Aconitate + H2O <=> Isocitrate | cytosol | 4.2.1.3 | QZ34_RS11390 or ((acnA or QZ34_RS01620) and unknown gene) | -
Isocitrate Dehydrogenase (NADP) | Isocitrate + NADP+ => 2-Oxoglutarate + CO2 + NADPH | cytosol | 1.1.1.42 | 1324608.3.2391_7.peg | -
2-oxoglutarate dehydrogenase | 2-Oxoglutarate + H+ + Thiamine diphosphate => 3-Carboxy-1-hydroxypropyl-ThPP + CO2 | cytosol | 1.2.4.2 | 1324608.3.1265_11.peg or 1324608.3.1266_12.peg | -
3-Carboxy-1-hydroxypropyl-ThPP:lipoamide | 3-Carboxy-1-hydroxypropyl-ThPP + lipoamide <=> S-Succinyldihydrolipoamide + Thiamine diphosphate | cytosol | 1.2.4.2 | 1324608.3.1265_11.peg or 1324608.3.1266_12.peg | -
Isocitrate lyase | Isocitrate => glyoxylate + Succinate | cytosol | 4.1.3.1 | 1324608.3.3842_41.peg | -
succinate dehydrogenase | FAD + Succinate => FADH2 + Fumarate | cytosol | - | QZ34_RS06045 or QZ34_RS06050 or (unknown gene and (QZ34_RS16620 or sdhA or QZ34_RS06055) and (QZ34_RS06060 or QZ34_RS16615)) or (QZ34_RS16605 or frdD) or WP_032466066.1 or (QZ34_RS16610 or frdC) | -
fumarate reductase | Fumarate + Menaquinol 8 => Menaquinone 8 + Succinate | cytosol | 1.3.99.1 | 1324608.3.3478_26.peg or 1324608.3.3479_24.peg or 1324608.3.3481_22.peg | -
succinate dehydrogenase (irreversible) (menaquinone8) | Menaquinone 8 + Succinate => Fumarate + Menaquinol 8 | cytosol | - | 1324608.3.1261_29.peg or 1324608.3.1262_33.peg | -
fumarate reductase | 2-Demethylmenaquinol 8 + Fumarate => 2-Demethylmenaquinone 8 + Succinate | cytosol | 1.3.99.1 | 1324608.3.3478_26.peg or 1324608.3.3479_24.peg or 1324608.3.3481_22.peg | -
succinate dehydrogenase (irreversible) | Ubiquinone-8 + Succinate => Fumarate + Ubiquinol-8 | cytosol | 1.3.5.2 | 1324608.3.1261_29.peg or 1324608.3.1262_33.peg | -
fumarate reductase | Fumarate + Ubiquinol-8 => Ubiquinone-8 + Succinate | cytosol | 1.3.99.1 | - | -
succinyl-CoA synthetase (ADP-forming) | ATP + CoA + Succinate <=> ADP + phosphate + Succinyl-CoA | cytosol | 6.2.1.5 | 1324608.3.1267_21.peg or 1324608.3.1268_20.peg | -
succinyl-CoA:enzyme N6-(dihydrolipoyl)lysine S-succinyltransferase, irreversible | dihydrolipoamide + Succinyl-CoA => S-Succinyldihydrolipoamide + CoA | cytosol | - | 1324608.3.1265_11.peg or 1324608.3.1266_12.peg | -
Fumarase | Fumarate + H2O <=> L-malate | cytosol | 4.2.1.2 | 1324608.3.118_36.peg or 1324608.3.1392_34.peg or 1324608.3.3712_36.peg | -
Malate Dehydrogenase | L-malate + NAD+ <=> H+ + NADH + Oxaloacetate | cytosol | 1.1.1.299, 1.1.1.37 | 1324608.3.3744_38.peg | -
ITP oxaloacetate carboxy lyase adding ITP phosphoenolpyruvate forming, irreversible | ITP(3-) + Oxaloacetate => CO2 + IDP(3-) + Phosphoenolpyruvate | cytosol | - | coaBC or QZ34_RS09800 | -
Oxaloacetate synthase, reversible | Citrate + CoA + H+ <=> Acetyl-CoA + H2O + Oxaloacetate | cytosol | 2.3.3.1, 2.3.3.3, 4.1.3.7 | 1324608.3.1260.peg | -
phosphoenolpyruvate carboxykinase | ATP + Oxaloacetate => ADP + CO2 + Phosphoenolpyruvate | cytosol | 4.1.1.49 | QZ34_RS16285 | -
malic enzyme (NAD) | L-malate + NAD+ => CO2 + NADH + Pyruvate | cytosol | 1.1.1.38 | EL213_RS12340 or QZ34_RS03615 | -
succinate dehyrdogenase | FADH2 + Ubiquinone-8 <=> FAD + Ubiquinol-8 | cytosol | 1.3.99.1 | ((QZ34_RS16615 or QZ34_RS06060) and (QZ34_RS06055 or sdhA or QZ34_RS16620)) or QZ34_RS06045 or QZ34_RS06050 | -

Genes: 1324608.3.1265_11.peg, 1324608.3.1266_12.peg, QZ34_RS11390, acnA, QZ34_RS01620, 1324608.3.3478_26.peg, 1324608.3.3479_24.peg, 1324608.3.3481_22.peg, 1324608.3.118_36.peg, 1324608.3.1392_34.peg, 1324608.3.3712_36.peg, 1324608.3.2391_7.peg, 1324608.3.3842_41.peg, 1324608.3.3744_38.peg, EL213_RS12340, QZ34_RS03615, coaBC, QZ34_RS09800, 1324608.3.1260.peg, QZ34_RS16285, QZ34_RS06045, QZ34_RS06050, QZ34_RS16620, sdhA, QZ34_RS06055, QZ34_RS06060, QZ34_RS16615, QZ34_RS16605, frdD, WP_032466066.1, QZ34_RS16610, frdC, 1324608.3.1261_29.peg, 1324608.3.1262_33.peg, 1324608.3.1267_21.peg, 1324608.3.1268_20.peg

Subsystem: Citric acid cycle